Gut microbiome atlas model msp_0266: One carbon pool by folate
Organism: Fusobacterium ulcerans (metagenomic species pangenome msp_0266)
14 reactions.
The model file names no subsystems; reactions are grouped by the subsystem or pathway that their identifiers have in BiGG, VMH, KEGG or MetaCyc, so a group may be only a fragment of its pathway.

reaction | equation | compartment | EC | gene rule | PMID
5,6,7,8-Tetrahydrofolate:NAD+ oxidoreductase | NADH + H+ + Dihydrofolate -> NAD + Tetrahydrofolate | cytosol | 1.5.1.3 | - | -
Formate:tetrahydrofolate ligase (ADP-forming) | ATP + Formate + Tetrahydrofolate -> ADP + Phosphate + 10-Formyltetrahydrofolate | cytosol | 3.5.4.9, 6.3.4.3 | - | -
5,10-Methenyltetrahydrofolate 5-hydrolase(decyclizing) | H2O + 5-10-Methenyltetrahydrofolate <-> H+ + 10-Formyltetrahydrofolate | cytosol | 3.5.4.9, 6.3.4.3 | - | -
10-Formyltetrahydrofolate:L-methionyl-tRNA N-formyltransferase | 10-Formyltetrahydrofolate + L-Methionyl-tRNA -> H+ + Tetrahydrofolate + N-Formylmethionyl-tRNA | cytosol | 2.1.2.9 | - | -
dihydrofolate reductase | 2 NADP + Tetrahydrofolate -> 2 NADPH + 2 H+ + Folate | cytosol | 1.5.1.3 | - | -
5,6,7,8-Tetrahydrofolate:NAD+ oxidoreductase | 2 NAD + Tetrahydrofolate <-> 2 NADH + 2 H+ + Folate | cytosol | 1.5.1.3 | - | -
5,6,7,8-Tetrahydrofolate:NADP+ oxidoreductase | NADPH + H+ + Dihydrofolate -> NADP + Tetrahydrofolate | cytosol | 1.5.1.3 | - | -
5,10-methylenetetrahydrofolate:NADP+ oxidoreductase | NADP + 5-10-Methylenetetrahydrofolate <-> NADPH + 5-10-Methenyltetrahydrofolate | cytosol | 1.5.1.5 | - | -
rxn03005 | H2O + 5-10-Methenyltetrahydrofolate + GAR -> 2 H+ + Tetrahydrofolate + N-Formyl-GAR | cytosol | 2.1.2.2 | - | -
5-methyltetrahydrofolate:NADP+ oxidoreductase | NADPH + H+ + 5-10-Methylenetetrahydrofolate -> NADP + 5-Methyltetrahydrofolate | cytosol | 1.5.1.20, 1.7.99.5 | - | -
Dihydrofolate:NAD+ oxidoreductase | NAD + Dihydrofolate -> NADH + H+ + Folate | cytosol | 1.5.1.3 | - | -
Dihydrofolate:NADP+ oxidoreductase | NADP + Dihydrofolate -> NADPH + H+ + Folate | cytosol | 1.5.1.3 | - | -
5-Formyltetrahydrofolate cyclo-ligase (ADP-forming) | ATP + 5-Formyltetrahydrofolate -> ADP + Phosphate + 5-10-Methenyltetrahydrofolate | cytosol | 6.3.3.2 | - | -
5-methyltetrahydrofolate:NAD+ oxidoreductase | NADH + H+ + 5-10-Methylenetetrahydrofolate -> NAD + 5-Methyltetrahydrofolate | cytosol | 1.5.1.20 | - | -